Gut microbiome atlas model msp_1782: Purine metabolism
Organism: Prevotella melaninogenica (metagenomic species pangenome msp_1782)
55 reactions.
The model file names no subsystems; reactions are grouped by the subsystem or pathway that their identifiers have in BiGG, VMH, KEGG or MetaCyc, so a group may be only a fragment of its pathway.

reaction | equation | compartment | EC | gene rule | PMID
ATP phosphohydrolase (protein-secreting) | H2O + ATP => ADP + Phosphate + H+ | cytosol | 3.6.1.3, 3.6.1.5, 3.6.1.8, 3.6.1.15, 3.6.3.1, 3.6.3.2, 3.6.3.3, 3.6.3.4, 3.6.3.5, 3.6.3.6, 3.6.3.7, 3.6.3.8, 3.6.3.9, 3.6.3.10, 3.6.3.11, 3.6.3.12, 3.6.3.14, 3.6.3.15, 3.6.3.16, 3.6.3.17, 3.6.3.18, 3.6.3.19, 3.6.3.20, 3.6.3.21, 3.6.3.22, 3.6.3.23, 3.6.3.24, 3.6.3.25, 3.6.3.26, 3.6.3.27, 3.6.3.28, 3.6.3.29, 3.6.3.30, 3.6.3.31, 3.6.3.32, 3.6.3.33, 3.6.3.34, 3.6.3.35, 3.6.3.36, 3.6.3.37, 3.6.3.38, 3.6.3.39, 3.6.3.40, 3.6.3.41, 3.6.3.42, 3.6.3.43, 3.6.3.44, 3.6.3.46, 3.6.3.47, 3.6.3.48, 3.6.3.49, 3.6.3.50, 3.6.3.51, 3.6.3.52, 3.6.3.53, 3.6.4.1, 3.6.4.2, 3.6.4.3, 3.6.4.4, 3.6.4.5, 3.6.4.6, 3.6.4.7, 3.6.4.8, 3.6.4.9, 3.6.4.10, 3.6.4.11, 3.6.1.- | - | -
ATP pyrophosphate-lyase (cyclizing) | ATP => PPi + cAMP | cytosol | 4.6.1.1 | - | -
ATP:AMP phosphotransferase | ATP + AMP <=> 2 ADP | cytosol | 2.7.4.3 | - | -
AMP phosphoribohydrolase | H2O + AMP <=> ribose-5-phosphate + Adenine | cytosol | 3.2.2.4 | - | -
AMP:pyrophosphate phosphoribosyltransferase | PRPP + Adenine => PPi + AMP | cytosol | 2.4.2.7, 2.4.2.8 | - | -
Adenosine:orthophosphate ribosyltransferase | Phosphate + H+ + Adenosine <=> Adenine + Ribose 1-phosphate | cytosol | 2.4.2.1 | - | -
Deoxyadenosine:orthophosphate ribosyltransferase | Phosphate + H+ + Deoxyadenosine <=> Adenine + deoxyribose-1-phosphate | cytosol | 2.4.2.1, 2.4.2.4 | - | -
Deoxyguanosine:orthophosphate ribosyltransferase | Phosphate + H+ + Deoxyguanosine <=> Guanine + deoxyribose-1-phosphate | cytosol | 2.4.2.1, 2.4.2.4 | - | -
GMP:pyrophosphate phosphoribosyltransferase | PRPP + Guanine => PPi + GMP | cytosol | 2.4.2.7, 2.4.2.8, 2.4.2.22 | - | -
ATP:(d)GMP phosphotransferase | ATP + GMP <=> ADP + GDP | cytosol | 2.7.4.8 | - | -
NADH:guanosine-5'-phosphate oxidoreductase(deaminating) | NADPH + 2 H+ + GMP => NADP + NH3 + IMP | cytosol | 1.6.6.8, 1.7.1.7 | - | -
Inosine 5'-monophosphate phosphohydrolase | H2O + IMP => Phosphate + H+ + Inosine | cytosol | 3.1.3.5, 3.1.3.5 | - | -
inosine:orthophosphate ribosyltransferase | Phosphate + H+ + Inosine <=> HYXN + Ribose 1-phosphate | cytosol | 2.4.2.1, 2.4.2.15 | - | -
IMP:pyrophosphate phosphoribosyltransferase | PRPP + HYXN => PPi + IMP | cytosol | 2.4.2.8 | - | -
IMP 1,2-hydrolase (decyclizing) | H2O + IMP <=> FAICAR | cytosol | 3.5.4.10 | - | -
IMP:NAD+ oxidoreductase | H2O + NAD + IMP <=> NADH + H+ + XMP | cytosol | 1.1.1.205 | - | -
Xanthosine-5'-phosphate:ammonia ligase (AMP-forming) | ATP + NH3 + XMP <=> PPi + AMP + H+ + GMP | cytosol | 6.3.4.1, 6.3.5.2 | - | -
Guanosine 5'-monophosphate phosphohydrolase | H2O + GMP => Phosphate + H+ + Guanosine | cytosol | 3.1.3.5, 3.1.3.5 | - | -
guanosine:orthophosphate ribosyltransferase | Phosphate + H+ + Guanosine <=> Guanine + Ribose 1-phosphate | cytosol | 2.4.2.1, 2.4.2.15 | - | -
Xanthosine:orthophosphate ribosyltransferase | Phosphate + H+ + Xanthosine <=> XAN + Ribose 1-phosphate | cytosol | 2.4.2.1 | - | -
Xanthine:NAD+ oxidoreductase | H2O + NAD + HYXN <=> NADH + H+ + XAN | cytosol | 1.17.1.4, 1.1.1.204 | - | -
xanthine:NAD+ oxidoreductase | H2O + NAD + XAN => NADH + H+ + Urate | cytosol | 1.17.1.4, 1.1.1.204 | - | -
XMP:pyrophosphate phosphoribosyltransferase | PRPP + XAN => PPi + XMP | cytosol | 2.4.2.22, 2.4.2.8 | - | -
Xanthosine-5'-phosphate:L-glutamine amido-ligase (AMP-forming) | H2O + ATP + L-Glutamine + XMP => PPi + AMP + L-Glutamate + H+ + GMP | cytosol | 6.3.5.2 | - | -
Xanthosine 5'-phosphate phosphohydrolase | H2O + XMP => Phosphate + H+ + Xanthosine | cytosol | 3.1.3.5, 3.1.3.5 | - | -
IMP:L-aspartate ligase (GDP-forming) | GTP + L-Aspartate + IMP <=> Phosphate + GDP + 2 H+ + Adenylosuccinate | cytosol | 6.3.4.4 | - | -
N6-(1,2-Dicarboxyethyl)AMP AMP-lyase | Adenylosuccinate <=> AMP + Fumarate | cytosol | 4.3.2.2 | - | -
1-(5'-Phosphoribosyl)-5-amino-4-(N-succinocarboxamide)-imidazole | SAICAR <=> Fumarate + AICAR | cytosol | 4.3.2.2 | - | -
10-Formyltetrahydrofolate:5'-phosphoribosyl-5-amino-4- | 10-Formyltetrahydrofolate + AICAR => Tetrahydrofolate + FAICAR | cytosol | 2.1.2.3 | - | -
Deoxyinosine:orthophosphate ribosyltransferase | Phosphate + H+ + Deoxyinosine <=> HYXN + deoxyribose-1-phosphate | cytosol | 2.4.2.1, 2.4.2.4 | - | -
Adenosine 5'-monophosphate phosphohydrolase | H2O + AMP => Phosphate + H+ + Adenosine | cytosol | 3.1.3.5, 3.1.3.5 | - | -
Guanosine 5'-triphosphate pyrophosphohydrolase | H2O + GTP => PPi + GMP | cytosol | 3.6.1.8, 3.6.1.19 | - | -
ATP:GTP 3'-pyrophosphotransferase | ATP + GTP => AMP + Guanosine 5'-triphosphate,3'-diphosphate | cytosol | 2.7.6.5 | - | -
GTP pyrophosphate-lyase (cyclizing) | GTP => PPi + cGMP | cytosol | 4.6.1.1, 4.6.1.2 | - | -
Inosine 5'-triphosphate pyrophosphohydrolase | H2O + ITP => PPi + IMP | cytosol | 3.6.1.8, 3.6.1.19 | - | -
ADPribose ribophosphohydrolase | H2O + ADPribose => AMP + ribose-5-phosphate | cytosol | 3.6.1.13 | - | -
5-Phosphoribosylamine:pyrophosphate phosphoribosyltransferase | H2O + L-Glutamine + PRPP => PPi + L-Glutamate + 5-Phosphoribosylamine | cytosol | 2.4.2.14 | - | -
5-Phospho-D-ribosylamine:glycine ligase (ADP-forming) | ATP + Glycine + 5-Phosphoribosylamine => ADP + Phosphate + H+ + GAR | cytosol | 6.3.4.13 | - | -
10-Formyltetrahydrofolate:5'-phosphoribosylglycinamide | 10-Formyltetrahydrofolate + GAR => H+ + Tetrahydrofolate + N-Formyl-GAR | cytosol | 2.1.2.2 | - | -
5'-Phosphoribosylformylglycinamide:L-glutamine amido-ligase | H2O + ATP + L-Glutamine + N-Formyl-GAR => ADP + Phosphate + L-Glutamate + H+ + 5'-Phosphoribosylformylglycinamidine | cytosol | 6.3.5.3 | - | -
2-(Formamido)-N1-(5-phosphoribosyl)acetamidine cyclo-ligase | ATP + 5'-Phosphoribosylformylglycinamidine <=> ADP + Phosphate + H+ + AIR | cytosol | 6.3.3.1 | - | -
XTP pyrophosphohydrolase | H2O + XTP => PPi + XMP | cytosol | 3.6.1.19 | - | -
2'-Deoxyinosine-5'-triphosphate pyrophosphohydrolase | H2O + dITP => PPi + dIMP | cytosol | 3.6.1.19 | - | -
2',3'-Cyclic AMP 3'-nucleotidohydrolase | H2O + 2',3'-Cyclic AMP => 3'-AMP | cytosol | 3.1.4.16 | - | -
3'-Adenosine monophosphate phosphohydrolase | H2O + 3'-AMP => Phosphate + H+ + Adenosine | cytosol | 3.1.3.6 | - | -
1-(5'-Phosphoribosyl)-5-amino-4-imidazolecarboxamide:pyrophosphate | PRPP + 5-Amino-4-imidazolecarboxyamide => PPi + AICAR | cytosol | 2.4.2.7 | - | -
1-(5-Phosphoribosyl)-5-amino-4-carboxyimidazole:L-aspartate ligase | ATP + L-Aspartate + 5'-Phosphoribosyl-4-carboxy-5-aminoimidazole => ADP + Phosphate + 2 H+ + SAICAR | cytosol | 6.3.2.6 | - | -
2',3'-Cyclic GMP 3'-nucleotidohydrolase | H2O + 2',3'-Cyclic GMP => Gp | cytosol | 3.1.4.16 | - | -
Guanosine 3'-phosphate phosphohydrolase | H2O + Gp => Phosphate + H+ + Guanosine | cytosol | 3.1.3.6 | - | -
5-carboxyamino-1-(5-phospho-D-ribosyl)imidazole carboxymutase | 5'-Phosphoribosyl-4-carboxy-5-aminoimidazole => H+ + 5-phosphoribosyl-5-carboxyaminoimidazole | cytosol | 5.4.99.18 | - | -
Ribonucleotide reductase: GDP | GDP + trdrd => H2O + dGDP + trdox | cytosol | 1.17.4.1 | - | -
Ribonucleotide reductase: GTP | GTP + trdrd => H2O + dGTP + trdox | cytosol | 1.17.4.2 | - | -
2'-Deoxyguanosine 5'-triphosphate pyrophosphohydrolase | H2O + dGTP => PPi + dGMP | cytosol | 3.6.1.19 | - | -
2'-Deoxyguanosine 5'-monophosphate phosphohydrolase | H2O + dGMP => Phosphate + H+ + Deoxyguanosine | cytosol | 3.1.3.5, 3.1.3.5 | - | -
dGTP triphosphohydrolase | H+ + Deoxyguanosine + Triphosphate => H2O + dGTP | cytosol | 3.1.5.1 | - | -